Glyoxylate and dicarboxylate metabolism in [Clostridium] sp. CAG:269 (metagenomic species pangenome msp_0578)
Subsystem of Gut microbiome atlas model msp_0578, a genome-scale metabolic model of [Clostridium] sp. CAG:269 (metagenomic species pangenome msp_0578). It holds 4 reactions.
The model file names no subsystems; reactions are grouped by the subsystem or pathway that their identifiers have in BiGG, VMH, KEGG or MetaCyc, so a group may be only a fragment of its pathway.

1. Glycol:NAD+ oxidoreductase (rxn01305), EC 1.1.1.77
   NAD + 1,2-Ethanediol <-> NADH + H+ + Glycolaldehyde  (cytosol)

2. glycolaldehyde:NAD+ oxidoreductase (rxn00979), EC 1.2.1.21
   H2O + NAD + Glycolaldehyde -> NADH + 2 H+ + Glycolate  (cytosol)

3. (S)-2-Hydroxy-acid:oxygen 2-oxidoreductase (rxn00333), EC 1.1.3.15
   O2 + Glycolate -> H2O2 + Glyoxalate  (cytosol)

4. L-Glutamate:ferredoxin oxidoreductase (transaminating) (rxn12822), EC 1.4.7.1
   2-Oxoglutarate + L-Glutamine + 2 H+ + 2 Reducedferredoxin -> 2 L-Glutamate + 2 Oxidizedferredoxin  (cytosol)